Biosynthesis of secondary metabolites - Desulfobacter hydrogenophilus (part 1 of 2)
KEGG pathway dhg01110
Organism: Desulfobacter hydrogenophilus (Prokaryotes > Bacteria > Thermodesulfobacteriota > Desulfobacter)
The steps and any description are KEGG's general ones. This genome's genes are matched to them by orthology.
Only part of this genome's gene assignments is listed here.
Class: Pathway map

[Valine/isoleucine biosynthesis, pyruvate => valine / 2-oxobutanoate => isoleucine (module M00019, complete in this genome)]
Step 1: Pyruvate <=> (S)-2-Acetolactate. (S)-2-Acetolactate + CO2 <=> 2 Pyruvate (R00226, EC 2.2.1.6). Catalysed by acetolactate synthase I/II/III large subunit: ilvB (EYB58_19435); acetolactate synthase I/III small subunit: ilvN (EYB58_09320), ilvN (EYB58_19440).
Step 2: (S)-2-Acetolactate <=> 3-Hydroxy-3-methyl-2-oxobutanoic acid (R05071, EC 1.1.1.86). Catalysed by ketol-acid reductoisomerase: ilvC (EYB58_07900).
Step 3: 3-Hydroxy-3-methyl-2-oxobutanoic acid <=> (R)-2,3-Dihydroxy-3-methylbutanoate. (R)-2,3-Dihydroxy-3-methylbutanoate + NADP+ <=> 3-Hydroxy-3-methyl-2-oxobutanoic acid + NADPH + H+ (R04440, EC 1.1.1.86). Catalysed by ketol-acid reductoisomerase: ilvC.
* Alternative to steps 2-3: (S)-2-Acetolactate => (R)-2,3-Dihydroxy-3-methylbutanoate. (R)-2,3-Dihydroxy-3-methylbutanoate + NADP+ <=> (S)-2-Acetolactate + NADPH + H+ (R04439, EC 1.1.1.86). Catalysed by ketol-acid reductoisomerase: ilvC.
Step 4: (R)-2,3-Dihydroxy-3-methylbutanoate <=> 3-Methyl-2-oxobutanoic acid. (R)-2,3-Dihydroxy-3-methylbutanoate <=> 3-Methyl-2-oxobutanoic acid + H2O (R04441, EC 4.2.1.9). Catalysed by dihydroxy-acid dehydratase: ilvD (EYB58_19430).
Step 5: 3-Methyl-2-oxobutanoic acid <=> L-Valine. L-Valine + 2-Oxoglutarate <=> 3-Methyl-2-oxobutanoic acid + L-Glutamate (R01214, EC 2.6.1.42). Catalysed by branched-chain amino acid aminotransferase: EYB58_06995, EYB58_07400, EYB58_15260.
Step 6: New starting compound: 2-Oxobutanoate <=> (S)-2-Aceto-2-hydroxybutanoate. Pyruvate + 2-Oxobutanoate <=> (S)-2-Aceto-2-hydroxybutanoate + CO2 (R08648, EC 2.2.1.6). Catalysed by acetolactate synthase I/II/III large subunit: ilvB; acetolactate synthase I/III small subunit: ilvN.
Step 7: (S)-2-Aceto-2-hydroxybutanoate <=> (R)-3-Hydroxy-3-methyl-2-oxopentanoate (R05069, EC 1.1.1.86). Catalysed by ketol-acid reductoisomerase: ilvC.
Step 8: (R)-3-Hydroxy-3-methyl-2-oxopentanoate <=> (R)-2,3-Dihydroxy-3-methylpentanoate. (R)-2,3-Dihydroxy-3-methylpentanoate + NADP+ <=> (R)-3-Hydroxy-3-methyl-2-oxopentanoate + NADPH + H+ (R05068, EC 1.1.1.86). Catalysed by ketol-acid reductoisomerase: ilvC.
Step 9: (R)-2,3-Dihydroxy-3-methylpentanoate <=> (S)-3-Methyl-2-oxopentanoic acid. (R)-2,3-Dihydroxy-3-methylpentanoate <=> (S)-3-Methyl-2-oxopentanoic acid + H2O (R05070, EC 4.2.1.9). Catalysed by dihydroxy-acid dehydratase: ilvD.
Step 10: (S)-3-Methyl-2-oxopentanoic acid <=> L-Isoleucine. L-Isoleucine + 2-Oxoglutarate <=> (S)-3-Methyl-2-oxopentanoic acid + L-Glutamate (R02199, EC 2.6.1.42). Catalysed by branched-chain amino acid aminotransferase: EYB58_06995, EYB58_07400, EYB58_15260.

[Lysine biosynthesis, DAP aminotransferase pathway, aspartate => lysine (module M00527, complete in this genome)]
Step 1: L-Aspartate <=> 4-Phospho-L-aspartate. ATP + L-Aspartate <=> ADP + 4-Phospho-L-aspartate (R00480, EC 2.7.2.4). Catalysed by aspartate kinase: EYB58_09335.
Step 2: 4-Phospho-L-aspartate <=> L-Aspartate 4-semialdehyde. L-Aspartate 4-semialdehyde + Orthophosphate + NADP+ <=> 4-Phospho-L-aspartate + NADPH + H+ (R02291, EC 1.2.1.11). Catalysed by aspartate-semialdehyde dehydrogenase: asd (EYB58_20240).
Step 3: L-Aspartate 4-semialdehyde <=> (2S,4S)-4-Hydroxy-2,3,4,5-tetrahydrodipicolinate. L-Aspartate 4-semialdehyde + Pyruvate <=> (2S,4S)-4-Hydroxy-2,3,4,5-tetrahydrodipicolinate + H2O (R10147, EC 4.3.3.7). Catalysed by 4-hydroxy-tetrahydrodipicolinate synthase: dapA (EYB58_10370).
Step 4: (2S,4S)-4-Hydroxy-2,3,4,5-tetrahydrodipicolinate <=> 2,3,4,5-Tetrahydrodipicolinate. 2,3,4,5-Tetrahydrodipicolinate + NAD+ + H2O <=> (2S,4S)-4-Hydroxy-2,3,4,5-tetrahydrodipicolinate + NADH + H+ (R04198, EC 1.17.1.8). Catalysed by 4-hydroxy-tetrahydrodipicolinate reductase: dapB (EYB58_16600). Alternatively: 2,3,4,5-Tetrahydrodipicolinate + NADP+ + H2O <=> (2S,4S)-4-Hydroxy-2,3,4,5-tetrahydrodipicolinate + NADPH + H+ (R04199, EC 1.17.1.8). Catalysed by 4-hydroxy-tetrahydrodipicolinate reductase: dapB.
Step 5: 2,3,4,5-Tetrahydrodipicolinate <=> LL-2,6-Diaminoheptanedioate. LL-2,6-Diaminoheptanedioate + 2-Oxoglutarate <=> 2,3,4,5-Tetrahydrodipicolinate + L-Glutamate + H2O (R07613, EC 2.6.1.83). Catalysed by LL-diaminopimelate aminotransferase: EYB58_03555.
Step 6: LL-2,6-Diaminoheptanedioate <=> meso-2,6-Diaminoheptanedioate (R02735, EC 5.1.1.7). Catalysed by diaminopimelate epimerase: EYB58_01365.
Step 7: meso-2,6-Diaminoheptanedioate <=> L-Lysine. meso-2,6-Diaminoheptanedioate <=> L-Lysine + CO2 (R00451, EC 4.1.1.20). Catalysed by diaminopimelate decarboxylase: EYB58_08545, EYB58_10920.

[Shikimate pathway, phosphoenolpyruvate + erythrose-4P => chorismate (module M00022, complete in this genome)]
Step 1: Phosphoenolpyruvate + D-Erythrose 4-phosphate <=> 2-Dehydro-3-deoxy-D-arabino-heptonate 7-phosphate. Phosphoenolpyruvate + D-Erythrose 4-phosphate + H2O <=> 2-Dehydro-3-deoxy-D-arabino-heptonate 7-phosphate + Orthophosphate (R01826, EC 2.5.1.54). Catalysed by 3-deoxy-7-phosphoheptulonate synthase: EYB58_02840, EYB58_14430; 3-deoxy-7-phosphoheptulonate synthase: aroF (EYB58_17195).
Step 2: 2-Dehydro-3-deoxy-D-arabino-heptonate 7-phosphate <=> 3-Dehydroquinate. 2-Dehydro-3-deoxy-D-arabino-heptonate 7-phosphate <=> 3-Dehydroquinate + Orthophosphate (R03083, EC 4.2.3.4). Catalysed by 3-dehydroquinate synthase: EYB58_00390, aroB (EYB58_06915).
Step 3: 3-Dehydroquinate <=> 3-Dehydroshikimate. 3-Dehydroquinate <=> 3-Dehydroshikimate + H2O (R03084, EC 4.2.1.10). Catalysed by 3-dehydroquinate dehydratase II: aroQ (EYB58_12455).
Step 4: 3-Dehydroshikimate <=> Shikimate. Shikimate + NADP+ <=> 3-Dehydroshikimate + NADPH + H+ (R02413, EC 1.1.1.25). Catalysed by shikimate dehydrogenase: EYB58_15160.
Step 5: Shikimate <=> Shikimate 3-phosphate. ATP + Shikimate <=> ADP + Shikimate 3-phosphate (R02412, EC 2.7.1.71). Catalysed by shikimate kinase: EYB58_04505, aroL (EYB58_15170).
Step 6: Shikimate 3-phosphate <=> 5-O-(1-Carboxyvinyl)-3-phosphoshikimate. Phosphoenolpyruvate + Shikimate 3-phosphate <=> Orthophosphate + 5-O-(1-Carboxyvinyl)-3-phosphoshikimate (R03460, EC 2.5.1.19). Catalysed by 3-phosphoshikimate 1-carboxyvinyltransferase: aroA (EYB58_15165).
Step 7: 5-O-(1-Carboxyvinyl)-3-phosphoshikimate <=> Chorismate. 5-O-(1-Carboxyvinyl)-3-phosphoshikimate <=> Chorismate + Orthophosphate (R01714, EC 4.2.3.5). Catalysed by chorismate synthase: aroC (EYB58_01535).

[Tryptophan biosynthesis, chorismate => tryptophan (module M00023, complete in this genome)]
Step 1: Chorismate <=> Anthranilate. Chorismate + Ammonia <=> Anthranilate + Pyruvate + H2O (R00985, EC 4.1.3.27). Catalysed by anthranilate synthase component I: EYB58_19080; anthranilate synthase component II: EYB58_19085. Alternatively: Chorismate + L-Glutamine <=> Anthranilate + Pyruvate + L-Glutamate (R00986, EC 4.1.3.27). Catalysed by anthranilate synthase component I: EYB58_19080; anthranilate synthase component II: EYB58_19085.
Step 2: Anthranilate <=> N-(5-Phospho-D-ribosyl)anthranilate. N-(5-Phospho-D-ribosyl)anthranilate + Diphosphate <=> Anthranilate + 5-Phospho-alpha-D-ribose 1-diphosphate (R01073, EC 2.4.2.18). Catalysed by anthranilate phosphoribosyltransferase: trpD (EYB58_19090).
Step 3: N-(5-Phospho-D-ribosyl)anthranilate <=> 1-(2-Carboxyphenylamino)-1-deoxy-D-ribulose 5-phosphate (R03509, EC 5.3.1.24). Catalysed by phosphoribosylanthranilate isomerase: EYB58_19100.
Step 4: 1-(2-Carboxyphenylamino)-1-deoxy-D-ribulose 5-phosphate <=> Indoleglycerol phosphate. 1-(2-Carboxyphenylamino)-1-deoxy-D-ribulose 5-phosphate <=> Indoleglycerol phosphate + CO2 + H2O (R03508, EC 4.1.1.48). Catalysed by indole-3-glycerol phosphate synthase: trpC (EYB58_19095).
Step 5: Indoleglycerol phosphate <=> L-Tryptophan. L-Serine + Indoleglycerol phosphate <=> L-Tryptophan + D-Glyceraldehyde 3-phosphate + H2O (R02722, EC 4.2.1.20). Catalysed by tryptophan synthase alpha chain: EYB58_04550; tryptophan synthase beta chain: trpB (EYB58_04065), trpB (EYB58_04555).

[Threonine biosynthesis, aspartate => homoserine => threonine (module M00018, complete in this genome)]
Step 1: L-Aspartate <=> 4-Phospho-L-aspartate. Reaction R00480 (EYB58_09335), as in step 1 of module M00527.
Step 2: 4-Phospho-L-aspartate <=> L-Aspartate 4-semialdehyde. Reaction R02291 (asd), as in step 2 of module M00527.
Step 3: L-Aspartate 4-semialdehyde <=> L-Homoserine. L-Homoserine + NAD+ <=> L-Aspartate 4-semialdehyde + NADH + H+ (R01773, EC 1.1.1.3). Catalysed by homoserine dehydrogenase: EYB58_15225. Alternatively: L-Homoserine + NADP+ <=> L-Aspartate 4-semialdehyde + NADPH + H+ (R01775, EC 1.1.1.3). Catalysed by homoserine dehydrogenase: EYB58_15225.
Step 4: L-Homoserine <=> O-Phospho-L-homoserine. ATP + L-Homoserine <=> ADP + O-Phospho-L-homoserine (R01771, EC 2.7.1.39). Catalysed by phosphoserine / homoserine phosphotransferase: thrH (EYB58_15230).
Step 5: O-Phospho-L-homoserine <=> L-Threonine. O-Phospho-L-homoserine + H2O <=> L-Threonine + Orthophosphate (R01466, EC 4.2.3.1). Catalysed by threonine synthase: thrC (EYB58_09925).

[Leucine biosynthesis, 2-oxoisovalerate => 2-oxoisocaproate (module M00432, complete in this genome)]
Step 1: 3-Methyl-2-oxobutanoic acid + Acetyl-CoA <=> alpha-Isopropylmalate. alpha-Isopropylmalate + CoA <=> Acetyl-CoA + 3-Methyl-2-oxobutanoic acid + H2O (R01213, EC 2.3.3.13). Catalysed by 2-isopropylmalate synthase: EYB58_05815, EYB58_19445.
Step 2: alpha-Isopropylmalate <=> (2R,3S)-3-Isopropylmalate. alpha-Isopropylmalate <=> 2-Isopropylmaleate + H2O (R03968, EC 4.2.1.33). Catalysed by 3-isopropylmalate/(R)-2-methylmalate dehydratase large subunit: EYB58_02325; 3-isopropylmalate/(R)-2-methylmalate dehydratase small subunit: leuD (EYB58_02320). Then: (2R,3S)-3-Isopropylmalate <=> 2-Isopropylmaleate + H2O (R04001, EC 4.2.1.33). Catalysed by 3-isopropylmalate/(R)-2-methylmalate dehydratase large subunit: EYB58_02325; 3-isopropylmalate/(R)-2-methylmalate dehydratase small subunit: leuD.
Step 3: (2R,3S)-3-Isopropylmalate => 4-Methyl-2-oxopentanoate. (2R,3S)-3-Isopropylmalate + NAD+ <=> (2S)-2-Isopropyl-3-oxosuccinate + NADH + H+ (R04426, EC 1.1.1.85). Catalysed by 3-isopropylmalate dehydrogenase: leuB (EYB58_05500). Then: 4-Methyl-2-oxopentanoate + CO2 <=> (2S)-2-Isopropyl-3-oxosuccinate (R01652). Non-enzymatic.

[dTDP-L-Rha biosynthesis, Glc-1P => dTDP-L-Rha (module M00793, complete in this genome)]
Step 1: D-Glucose 1-phosphate <=> dTDP-glucose. dTTP + D-Glucose 1-phosphate <=> Diphosphate + dTDP-glucose (R02328, EC 2.7.7.24). Catalysed by glucose-1-phosphate thymidylyltransferase: rfbA (EYB58_14960), rfbA (EYB58_20350).
Step 2: dTDP-glucose <=> dTDP-4-oxo-6-deoxy-D-glucose. dTDP-glucose <=> dTDP-4-oxo-6-deoxy-D-glucose + H2O (R06513, EC 4.2.1.46). Catalysed by dTDP-glucose 4,6-dehydratase: rfbB (EYB58_14965), rfbB (EYB58_20335).
Step 3: dTDP-4-oxo-6-deoxy-D-glucose <=> dTDP-4-dehydro-beta-L-rhamnose (R06514, EC 5.1.3.13). Catalysed by dTDP-4-dehydrorhamnose 3,5-epimerase: rfbC (EYB58_20345).
Step 4: dTDP-4-dehydro-beta-L-rhamnose <=> dTDP-L-rhamnose. dTDP-L-rhamnose + NADP+ <=> dTDP-4-dehydro-beta-L-rhamnose + NADPH + H+ (R02777, EC 1.1.1.133). Catalysed by dTDP-4-dehydrorhamnose reductase: rfbD (EYB58_20340).

[Heme biosynthesis, archaea, siroheme => heme (module M00847, complete in this genome)]
Step 1: Siroheme <=> 12,18-Didecarboxysiroheme. Siroheme <=> 12,18-Didecarboxysiroheme + 2 CO2 (R12000, EC 4.1.1.111). Catalysed by siroheme decarboxylase: EYB58_04540, EYB58_22445.
Step 2: 12,18-Didecarboxysiroheme <=> Fe-coproporphyrin III (R12001). Catalysed by Fe-coproporphyrin III synthase: EYB58_06505.
Step 3: Fe-coproporphyrin III <=> Heme. Fe-coproporphyrin III + 2 S-Adenosyl-L-methionine <=> Heme + 2 CO2 + 2 5'-Deoxyadenosine + 2 L-Methionine (R12002, EC 1.3.98.6). Catalysed by AdoMet-dependent heme synthase: ahbD (EYB58_11290).

[Cysteine biosynthesis, serine => cysteine (module M00021, complete in this genome)]
Step 1: L-Serine <=> O-Acetyl-L-serine. L-Serine + Acetyl-CoA <=> O-Acetyl-L-serine + CoA (R00586, EC 2.3.1.30). Catalysed by serine O-acetyltransferase: EYB58_13535, EYB58_22380.
Step 2: O-Acetyl-L-serine + Hydrogen sulfide <=> L-Cysteine. O-Acetyl-L-serine + Hydrogen sulfide <=> L-Cysteine + Acetate (R00897, EC 2.5.1.47). Catalysed by cysteine synthase: cysK (EYB58_22375).

[Histidine biosynthesis, PRPP => histidine (module M00026, partly present)]
Step 1: 5-Phospho-alpha-D-ribose 1-diphosphate <=> 1-(5-Phospho-D-ribosyl)-ATP. 1-(5-Phospho-D-ribosyl)-ATP + Diphosphate <=> ATP + 5-Phospho-alpha-D-ribose 1-diphosphate (R01071, EC 2.4.2.17). Catalysed by ATP phosphoribosyltransferase: EYB58_08630.
Step 2: 1-(5-Phospho-D-ribosyl)-ATP <=> Phosphoribosyl-AMP. Reaction R04035.
Step 3: Phosphoribosyl-AMP <=> 5-(5-Phospho-D-ribosylaminoformimino)-1-(5-phosphoribosyl)-imidazole-4-carboxamide. Phosphoribosyl-AMP + H2O <=> 5-(5-Phospho-D-ribosylaminoformimino)-1-(5-phosphoribosyl)-imidazole-4-carboxamide (R04037, EC 3.5.4.19). Catalysed by phosphoribosyl-AMP cyclohydrolase: hisI (EYB58_08635).
Step 4: 5-(5-Phospho-D-ribosylaminoformimino)-1-(5-phosphoribosyl)-imidazole-4-carboxamide <=> N-(5'-Phospho-D-1'-ribulosylformimino)-5-amino-1-(5''-phospho-D-ribosyl)-4-imidazolecarboxamide (R04640, EC 5.3.1.16). Catalysed by phosphoribosylformimino-5-aminoimidazole carboxamide ribotide isomerase: hisA (EYB58_01915).
Step 5: N-(5'-Phospho-D-1'-ribulosylformimino)-5-amino-1-(5''-phospho-D-ribosyl)-4-imidazolecarboxamide <=> D-erythro-1-(Imidazol-4-yl)glycerol 3-phosphate. N-(5'-Phospho-D-1'-ribulosylformimino)-5-amino-1-(5''-phospho-D-ribosyl)-4-imidazolecarboxamide + L-Glutamine <=> D-erythro-1-(Imidazol-4-yl)glycerol 3-phosphate + 1-(5'-Phosphoribosyl)-5-amino-4-imidazolecarboxamide + L-Glutamate (R04558, EC 4.3.2.10). Catalysed by imidazole glycerol-phosphate synthase subunit HisF: hisF (EYB58_05250).
Step 6: D-erythro-1-(Imidazol-4-yl)glycerol 3-phosphate <=> 3-(Imidazol-4-yl)-2-oxopropyl phosphate. D-erythro-1-(Imidazol-4-yl)glycerol 3-phosphate <=> 3-(Imidazol-4-yl)-2-oxopropyl phosphate + H2O (R03457, EC 4.2.1.19). Catalysed by imidazoleglycerol-phosphate dehydratase: hisB (EYB58_15360).
Step 7: 3-(Imidazol-4-yl)-2-oxopropyl phosphate <=> L-Histidinol phosphate. L-Histidinol phosphate + 2-Oxoglutarate <=> 3-(Imidazol-4-yl)-2-oxopropyl phosphate + L-Glutamate (R03243, EC 2.6.1.9). Catalysed by histidinol-phosphate aminotransferase: EYB58_16625.
Step 8: L-Histidinol phosphate <=> L-Histidinol. L-Histidinol phosphate + H2O <=> L-Histidinol + Orthophosphate (R03013, EC 3.1.3.15). Catalysed by histidinol-phosphatase (PHP family): EYB58_00735.
Step 9: L-Histidinol <=> L-Histidinal. L-Histidinol + NAD+ <=> L-Histidinal + NADH + H+ (R03012, EC 1.1.1.23). Catalysed by histidinol dehydrogenase: hisD (EYB58_07525).
Step 10: L-Histidinal <=> L-Histidine. L-Histidinal + H2O + NAD+ <=> L-Histidine + NADH + H+ (R01163, EC 1.1.1.23). Catalysed by histidinol dehydrogenase: hisD.

[Riboflavin biosynthesis, plants and bacteria, GTP => riboflavin/FMN/FAD (module M00125, partly present)]
Step 1: GTP <=> 2,5-Diamino-6-(5-phospho-D-ribosylamino)pyrimidin-4(3H)-one. GTP + 4 H2O <=> Formate + 2,5-Diamino-6-(5-phospho-D-ribosylamino)pyrimidin-4(3H)-one + 2 Orthophosphate (R00425, EC 3.5.4.25). Catalysed by 3,4-dihydroxy 2-butanone 4-phosphate synthase / GTP cyclohydrolase II: EYB58_13770.
Step 2: 2,5-Diamino-6-(5-phospho-D-ribosylamino)pyrimidin-4(3H)-one <=> 5-Amino-6-(5'-phosphoribosylamino)uracil. 2,5-Diamino-6-(5-phospho-D-ribosylamino)pyrimidin-4(3H)-one + H2O <=> 5-Amino-6-(5'-phosphoribosylamino)uracil + Ammonia (R03459, EC 3.5.4.26). Catalysed by diaminohydroxyphosphoribosylaminopyrimidine deaminase / 5-amino-6-(5-phosphoribosylamino)uracil reductase: ribD (EYB58_13760).
Step 3: 5-Amino-6-(5'-phosphoribosylamino)uracil <=> 5-Amino-6-(5'-phospho-D-ribitylamino)uracil. 5-Amino-6-(5'-phospho-D-ribitylamino)uracil + NADP+ <=> 5-Amino-6-(5'-phosphoribosylamino)uracil + NADPH + H+ (R03458, EC 1.1.1.193). Catalysed by diaminohydroxyphosphoribosylaminopyrimidine deaminase / 5-amino-6-(5-phosphoribosylamino)uracil reductase: ribD.
Step 4: 5-Amino-6-(5'-phospho-D-ribitylamino)uracil <=> 5-Amino-6-(1-D-ribitylamino)uracil. Reaction R07280.
Step 5: New starting compound: D-Ribulose 5-phosphate <=> L-3,4-Dihydroxybutan-2-one 4-phosphate. D-Ribulose 5-phosphate <=> L-3,4-Dihydroxybutan-2-one 4-phosphate + Formate (R07281, EC 4.1.99.12). Catalysed by 3,4-dihydroxy 2-butanone 4-phosphate synthase: ribB (EYB58_19035); 3,4-dihydroxy 2-butanone 4-phosphate synthase / GTP cyclohydrolase II: EYB58_13770.
Step 6: 5-Amino-6-(1-D-ribitylamino)uracil + L-3,4-Dihydroxybutan-2-one 4-phosphate <=> 6,7-Dimethyl-8-(D-ribityl)lumazine. 5-Amino-6-(1-D-ribitylamino)uracil + L-3,4-Dihydroxybutan-2-one 4-phosphate <=> 6,7-Dimethyl-8-(D-ribityl)lumazine + 2 H2O + Orthophosphate (R04457, EC 2.5.1.78). Catalysed by 6,7-dimethyl-8-ribityllumazine synthase: EYB58_13775.
Step 7: 6,7-Dimethyl-8-(D-ribityl)lumazine <=> Riboflavin. 2 6,7-Dimethyl-8-(D-ribityl)lumazine <=> Riboflavin + 5-Amino-6-(1-D-ribitylamino)uracil (R00066, EC 2.5.1.9). Catalysed by riboflavin synthase: EYB58_13765.
Step 8: Riboflavin <=> FMN. ATP + Riboflavin <=> ADP + FMN (R00549, EC 2.7.1.26). Catalysed by riboflavin kinase / FMN adenylyltransferase: EYB58_17110.
Step 9: FMN <=> FAD. ATP + FMN <=> Diphosphate + FAD (R00161, EC 2.7.7.2). Catalysed by riboflavin kinase / FMN adenylyltransferase: EYB58_17110.

[Menaquinone biosynthesis, chorismate (+ polyprenyl-PP) => menaquinol (module M00116, partly present)]
Step 1: Chorismate <=> Isochorismate (R01717, EC 5.4.4.2). Catalysed by isochorismate synthase: EYB58_12400.
Step 2: Isochorismate <=> 2-Succinyl-5-enolpyruvyl-6-hydroxy-3-cyclohexene-1-carboxylate. Isochorismate + 2-Oxoglutarate <=> 2-Succinyl-5-enolpyruvyl-6-hydroxy-3-cyclohexene-1-carboxylate + CO2 (R08165, EC 2.2.1.9). Catalysed by 2-succinyl-5-enolpyruvyl-6-hydroxy-3-cyclohexene-1-carboxylate synthase: menD (EYB58_12405).
Step 3: 2-Succinyl-5-enolpyruvyl-6-hydroxy-3-cyclohexene-1-carboxylate <=> (1R,6R)-6-Hydroxy-2-succinylcyclohexa-2,4-diene-1-carboxylate. Reaction R08166.
Step 4: (1R,6R)-6-Hydroxy-2-succinylcyclohexa-2,4-diene-1-carboxylate <=> 2-Succinylbenzoate. 2-Succinylbenzoate + H2O <=> (1R,6R)-6-Hydroxy-2-succinylcyclohexa-2,4-diene-1-carboxylate (R04031, EC 4.2.1.113). Catalysed by o-succinylbenzoate synthase: EYB58_12415.
Step 5: 2-Succinylbenzoate <=> 2-Succinylbenzoyl-CoA. ATP + 2-Succinylbenzoate + CoA <=> AMP + Diphosphate + 2-Succinylbenzoyl-CoA (R04030, EC 6.2.1.26). Catalysed by o-succinylbenzoate---CoA ligase: EYB58_12420.
Step 6: 2-Succinylbenzoyl-CoA <=> 1,4-Dihydroxy-2-naphthoyl-CoA. 2-Succinylbenzoyl-CoA <=> 1,4-Dihydroxy-2-naphthoyl-CoA + H2O (R07263, EC 4.1.3.36). Catalysed by naphthoate synthase: menB (EYB58_12410).
Step 7: 1,4-Dihydroxy-2-naphthoyl-CoA <=> 1,4-Dihydroxy-2-naphthoate. 1,4-Dihydroxy-2-naphthoyl-CoA + H2O <=> 1,4-Dihydroxy-2-naphthoate + CoA (R07262, EC 3.1.2.28). Catalysed by 1,4-dihydroxy-2-naphthoyl-CoA hydrolase: EYB58_02445.
Step 8: 1,4-Dihydroxy-2-naphthoate + all-trans-Polyprenyl diphosphate <=> Demethylmenaquinol. all-trans-Polyprenyl diphosphate + 1,4-Dihydroxy-2-naphthoate <=> Demethylmenaquinol + Diphosphate + CO2 (R10757, EC 2.5.1.74). Catalysed by 1,4-dihydroxy-2-naphthoate polyprenyltransferase: EYB58_17405.
Step 9: Demethylmenaquinol <=> Menaquinol. Demethylmenaquinol + S-Adenosyl-L-methionine <=> Menaquinol + S-Adenosyl-L-homocysteine (R09736, EC 2.1.1.163). Catalysed by demethylmenaquinone methyltransferase / 2-methoxy-6-polyprenyl-1,4-benzoquinol methylase: ubiE (EYB58_00235), ubiE (EYB58_20540).

[C5 isoprenoid biosynthesis, non-mevalonate pathway (module M00096, partly present)]
Step 1: D-Glyceraldehyde 3-phosphate + Pyruvate <=> 1-Deoxy-D-xylulose 5-phosphate. Pyruvate + D-Glyceraldehyde 3-phosphate <=> 1-Deoxy-D-xylulose 5-phosphate + CO2 (R05636, EC 2.2.1.7). Catalysed by 1-deoxy-D-xylulose-5-phosphate synthase: dxs (EYB58_18245).
Step 2: 1-Deoxy-D-xylulose 5-phosphate <=> 2-C-Methyl-D-erythritol 4-phosphate. 2-C-Methyl-D-erythritol 4-phosphate + NADP+ <=> 1-Deoxy-D-xylulose 5-phosphate + NADPH + H+ (R05688, EC 1.1.1.267). Catalysed by 1-deoxy-D-xylulose-5-phosphate reductoisomerase: EYB58_13355.
Step 3: 2-C-Methyl-D-erythritol 4-phosphate <=> 4-(Cytidine 5'-diphospho)-2-C-methyl-D-erythritol. 2-C-Methyl-D-erythritol 4-phosphate + CTP <=> 4-(Cytidine 5'-diphospho)-2-C-methyl-D-erythritol + Diphosphate (R05633, EC 2.7.7.60). Catalysed by 2-C-methyl-D-erythritol 4-phosphate cytidylyltransferase: ispD (EYB58_15400).
Step 4: 4-(Cytidine 5'-diphospho)-2-C-methyl-D-erythritol <=> 2-Phospho-4-(cytidine 5'-diphospho)-2-C-methyl-D-erythritol. 4-(Cytidine 5'-diphospho)-2-C-methyl-D-erythritol + ATP <=> 2-Phospho-4-(cytidine 5'-diphospho)-2-C-methyl-D-erythritol + ADP (R05634, EC 2.7.1.148). Catalysed by 4-diphosphocytidyl-2-C-methyl-D-erythritol kinase: ispE (EYB58_11095).
Step 5: 2-Phospho-4-(cytidine 5'-diphospho)-2-C-methyl-D-erythritol <=> 2-C-Methyl-D-erythritol 2,4-cyclodiphosphate. 2-Phospho-4-(cytidine 5'-diphospho)-2-C-methyl-D-erythritol <=> 2-C-Methyl-D-erythritol 2,4-cyclodiphosphate + CMP (R05637, EC 4.6.1.12). Catalysed by 2-C-methyl-D-erythritol 2,4-cyclodiphosphate synthase: EYB58_09395.
Step 6: 2-C-Methyl-D-erythritol 2,4-cyclodiphosphate <=> 1-Hydroxy-2-methyl-2-butenyl 4-diphosphate. 2-C-Methyl-D-erythritol 2,4-cyclodiphosphate + 2 Reduced ferredoxin <=> 1-Hydroxy-2-methyl-2-butenyl 4-diphosphate + H2O + 2 Oxidized ferredoxin (R08689, EC 1.17.7.1). Catalysed by (E)-4-hydroxy-3-methylbut-2-enyl-diphosphate synthase: EYB58_06965. Alternatively: 1-Hydroxy-2-methyl-2-butenyl 4-diphosphate + H2O + Oxidized flavodoxin <=> 2-C-Methyl-D-erythritol 2,4-cyclodiphosphate + Reduced flavodoxin (R10859, EC 1.17.7.3). Catalysed by (E)-4-hydroxy-3-methylbut-2-enyl-diphosphate synthase: EYB58_06965.
Step 7: 1-Hydroxy-2-methyl-2-butenyl 4-diphosphate <=> Isopentenyl diphosphate. Reaction R05884.
Step 8: Isopentenyl diphosphate <=> Dimethylallyl diphosphate. Reaction R01123.

[Siroheme biosynthesis, glutamyl-tRNA => siroheme (module M00846, partly present)]
Step 1: L-Glutamyl-tRNA(Glu) <=> (S)-4-Amino-5-oxopentanoate. L-Glutamyl-tRNA(Glu) + NADPH + H+ <=> (S)-4-Amino-5-oxopentanoate + tRNA(Glu) + NADP+ (R04109, EC 1.2.1.70). Catalysed by glutamyl-tRNA reductase: EYB58_02685.
Step 2: (S)-4-Amino-5-oxopentanoate <=> 5-Aminolevulinate. 5-Aminolevulinate <=> (S)-4-Amino-5-oxopentanoate (R02272, EC 5.4.3.8). Catalysed by glutamate-1-semialdehyde 2,1-aminomutase: hemL (EYB58_13570).
Step 3: 5-Aminolevulinate <=> Porphobilinogen. 2 5-Aminolevulinate <=> Porphobilinogen + 2 H2O (R00036, EC 4.2.1.24). Catalysed by porphobilinogen synthase: hemB (EYB58_11295).
Step 4: Porphobilinogen <=> Hydroxymethylbilane. 4 Porphobilinogen + H2O <=> Hydroxymethylbilane + 4 Ammonia (R00084, EC 2.5.1.61). Catalysed by hydroxymethylbilane synthase: hemC (EYB58_09275).
Step 5: Hydroxymethylbilane <=> Uroporphyrinogen III. Hydroxymethylbilane <=> Uroporphyrinogen III + H2O (R03165, EC 4.2.1.75). Catalysed by uroporphyrinogen III methyltransferase / synthase: cobA (EYB58_09270).
Step 6: Uroporphyrinogen III <=> Precorrin 2. 2 S-Adenosyl-L-methionine + Uroporphyrinogen III <=> 2 S-Adenosyl-L-homocysteine + Precorrin 2 (R03194, EC 2.1.1.107). Catalysed by uroporphyrin-III C-methyltransferase: EYB58_01645; uroporphyrinogen III methyltransferase / synthase: cobA.
Step 7: Precorrin 2 <=> Sirohydrochlorin. Precorrin 2 + NAD+ <=> Sirohydrochlorin + NADH + H+ (R03947, EC 1.3.1.76). Catalysed by precorrin-2 dehydrogenase: EYB58_02695.
Step 8: Sirohydrochlorin <=> Siroheme. Reaction R02864.

[Pantothenate biosynthesis, valine/L-aspartate => pantothenate (module M00119, partly present)]
Step 1: L-Valine <=> 3-Methyl-2-oxobutanoic acid. Reaction R01214 (EYB58_06995, EYB58_07400, EYB58_15260), as in step 5 of module M00019.
Step 2: 3-Methyl-2-oxobutanoic acid <=> 2-Dehydropantoate. 5,10-Methylenetetrahydrofolate + 3-Methyl-2-oxobutanoic acid + H2O <=> Tetrahydrofolate + 2-Dehydropantoate (R01226, EC 2.1.2.11). Catalysed by 3-methyl-2-oxobutanoate hydroxymethyltransferase: panB (EYB58_06375).
Step 3: 2-Dehydropantoate <=> (R)-Pantoate. (R)-Pantoate + NADP+ <=> 2-Dehydropantoate + NADPH + H+ (R02472, EC 1.1.1.169). Catalysed by 2-dehydropantoate 2-reductase: EYB58_01480.
Step 4: New starting compound: L-Aspartate <=> beta-Alanine. L-Aspartate <=> beta-Alanine + CO2 (R00489, EC 4.1.1.11). Catalysed by aspartate 1-decarboxylase: panP (EYB58_03025).
Step 5: (R)-Pantoate + beta-Alanine <=> Pantothenate. ATP + (R)-Pantoate + beta-Alanine <=> AMP + Diphosphate + Pantothenate (R02473, EC 6.3.2.1). Catalysed by pantoate--beta-alanine ligase: EYB58_06110.

[Ornithine-ammonia cycle (module M00978, partly present)]
Step 1: Ammonia <=> L-Glutamine. ATP + L-Glutamate + Ammonia <=> ADP + Orthophosphate + L-Glutamine (R00253, EC 6.3.1.2). Catalysed by glutamine synthetase: glnA (EYB58_04175).
Step 2: L-Glutamine <=> Carbamoyl phosphate. 2 ATP + L-Glutamine + HCO3- + H2O <=> 2 ADP + Orthophosphate + L-Glutamate + Carbamoyl phosphate (R00575, EC 6.3.5.5). Catalysed by carbamoyl-phosphate synthase large subunit: carB (EYB58_06515); carbamoyl-phosphate synthase small subunit: carA (EYB58_06520).
Step 3: Carbamoyl phosphate <=> L-Citrulline. Carbamoyl phosphate + L-Ornithine <=> Orthophosphate + L-Citrulline (R01398, EC 2.1.3.3). Catalysed by ornithine carbamoyltransferase: argF (EYB58_11550).
Step 4: L-Citrulline <=> N-(L-Arginino)succinate. ATP + L-Citrulline + L-Aspartate <=> AMP + Diphosphate + N-(L-Arginino)succinate (R01954, EC 6.3.4.5). Catalysed by argininosuccinate synthase: EYB58_10080.
Step 5: N-(L-Arginino)succinate <=> L-Arginine. N-(L-Arginino)succinate <=> Fumarate + L-Arginine (R01086, EC 4.3.2.1). Catalysed by argininosuccinate lyase: argH (EYB58_11555).
Step 6: L-Arginine <=> CO2 + Ammonia. Reaction R13308.

[Phenylalanine biosynthesis, chorismate => phenylpyruvate => phenylalanine (module M00024, partly present)]
Step 1: Chorismate <=> Prephenate (R01715, EC 5.4.99.5). Catalysed by chorismate mutase / prephenate dehydratase: pheA (EYB58_15155); chorismate mutase / prephenate dehydrogenase: tyrA (EYB58_01310).
Step 2: Prephenate <=> Phenylpyruvate. Prephenate <=> Phenylpyruvate + H2O + CO2 (R01373, EC 4.2.1.51). Catalysed by chorismate mutase / prephenate dehydratase: pheA.
Step 3: Phenylpyruvate <=> L-Phenylalanine. L-Phenylalanine + 2-Oxoglutarate <=> Phenylpyruvate + L-Glutamate (R00694, EC 2.6.1.1, 2.6.1.9). Catalysed by histidinol-phosphate aminotransferase: EYB58_16625; aspartate aminotransferase: EYB58_04665.

[C10-C20 isoprenoid biosynthesis, bacteria (module M00364, partly present)]
Step 1: Dimethylallyl diphosphate + Isopentenyl diphosphate <=> Geranyl diphosphate. Dimethylallyl diphosphate + Isopentenyl diphosphate <=> Diphosphate + Geranyl diphosphate (R01658, EC 2.5.1.1). Catalysed by geranylgeranyl diphosphate synthase, type II: EYB58_18250.
Step 2: Geranyl diphosphate + Isopentenyl diphosphate <=> trans,trans-Farnesyl diphosphate. Geranyl diphosphate + Isopentenyl diphosphate <=> Diphosphate + trans,trans-Farnesyl diphosphate (R02003, EC 2.5.1.10). Catalysed by geranylgeranyl diphosphate synthase, type II: EYB58_18250.
Step 3: trans,trans-Farnesyl diphosphate + Isopentenyl diphosphate <=> Geranylgeranyl diphosphate. trans,trans-Farnesyl diphosphate + Isopentenyl diphosphate <=> Diphosphate + Geranylgeranyl diphosphate (R02061, EC 2.5.1.29). Catalysed by geranylgeranyl diphosphate synthase, type II: EYB58_18250.

[Trehalose biosynthesis, D-glucose-1P => trehalose (module M00565, partly present)]
Step 1: D-Glucose 1-phosphate <=> ADP-glucose. ATP + D-Glucose 1-phosphate <=> Diphosphate + ADP-glucose (R00948, EC 2.7.7.27). Catalysed by glucose-1-phosphate adenylyltransferase: glgC (EYB58_08150).
Step 2: ADP-glucose <=> Amylose. ADP-glucose + Amylose <=> ADP + Amylose (R02421, EC 2.4.1.21). Catalysed by starch synthase: EYB58_08145, EYB58_15535, EYB58_15555, EYB58_15685, EYB58_18745.
Step 3: Amylose <=> Starch (R02110, EC 2.4.1.18). Catalysed by 1,4-alpha-glucan branching enzyme: EYB58_15550.
Step 4: Starch <=> Maltodextrin. Reaction R11261.
Step 5: Maltodextrin <=> 1-alpha-D-[(1->4)-alpha-D-Glucosyl](n-1)-alpha-D-glucopyranoside. Reaction R01824.
Step 6: 1-alpha-D-[(1->4)-alpha-D-Glucosyl](n-1)-alpha-D-glucopyranoside <=> alpha,alpha-Trehalose. Reaction R11256.

[Further reactions]
* 3-Oxo-OPC8-CoA <=> OPC6-CoA. OPC6-CoA + Acetyl-CoA <=> CoA + 3-Oxo-OPC8-CoA (R07891, EC 2.3.1.16). Catalysed by acetyl-CoA acyltransferase: EYB58_05645.
* 3-Oxo-OPC6-CoA <=> OPC4-CoA. OPC4-CoA + Acetyl-CoA <=> CoA + 3-Oxo-OPC6-CoA (R07895, EC 2.3.1.16). Catalysed by acetyl-CoA acyltransferase: EYB58_05645.
* 3-Oxo-OPC4-CoA <=> (+)-7-Isojasmonic acid CoA. (+)-7-Isojasmonic acid CoA + Acetyl-CoA <=> CoA + 3-Oxo-OPC4-CoA (R07899, EC 2.3.1.16). Catalysed by acetyl-CoA acyltransferase: EYB58_05645.
* Acetyl-CoA <=> Acetoacetyl-CoA. 2 Acetyl-CoA <=> CoA + Acetoacetyl-CoA (R00238, EC 2.3.1.16, 2.3.1.9). Catalysed by acetyl-CoA C-acetyltransferase: EYB58_03640, EYB58_04425, EYB58_07500, EYB58_08925; acetyl-CoA acyltransferase: EYB58_05645.
* (R)-Mevalonate <=> (R)-5-Phosphomevalonate. ATP + (R)-Mevalonate <=> ADP + (R)-5-Phosphomevalonate (R02245, EC 2.7.1.36). Catalysed by mevalonate kinase: EYB58_11200.
* L-Glutamate <=> L-Glutamyl-tRNA(Glu). tRNA(Glu) + L-Glutamate + ATP <=> L-Glutamyl-tRNA(Glu) + Diphosphate + AMP (R05578, EC 6.1.1.17). Catalysed by glutamyl-tRNA synthetase: EYB58_13725.
* 2-Phosphoglycolate <=> Glycolate. 2-Phosphoglycolate + H2O <=> Glycolate + Orthophosphate (R01334, EC 3.1.3.18). Catalysed by phosphoglycolate phosphatase: EYB58_04480, EYB58_20135.
* Glycolate + Oxygen <=> Glyoxylate + Hydrogen peroxide (R00475, EC 1.1.3.15). Catalysed by glycolate dehydrogenase FAD-linked subunit: EYB58_02485, EYB58_10970, EYB58_14025, EYB58_19295, EYB58_20615; glycolate dehydrogenase iron-sulfur subunit: EYB58_02480, EYB58_14030, EYB58_19300, EYB58_20620.
* Hydrogen peroxide <=> Oxygen. 2 Hydrogen peroxide <=> Oxygen + 2 H2O (R00009, EC 1.11.1.6). Catalysed by catalase: EYB58_06775.
* Glycine <=> L-Serine. 5,10-Methylenetetrahydrofolate + Glycine + H2O <=> Tetrahydrofolate + L-Serine (R00945, EC 2.1.2.1). Catalysed by glycine hydroxymethyltransferase: EYB58_13745.
* Hydroxypyruvate <=> D-Glycerate. D-Glycerate + NAD+ <=> Hydroxypyruvate + NADH + H+ (R01388, EC 1.1.1.29). Catalysed by glycerate dehydrogenase: EYB58_06365.
* Glycine <=> Ammonia. Glycine + Tetrahydrofolate + NAD+ <=> 5,10-Methylenetetrahydrofolate + Ammonia + CO2 + NADH + H+ (R01221, EC 1.4.1.27). Catalysed by glycine cleavage system P protein (glycine dehydrogenase) subunit 1: EYB58_16355; glycine cleavage system P protein (glycine dehydrogenase) subunit 2: EYB58_16350; dihydrolipoyl dehydrogenase: EYB58_10105, lpdA (EYB58_16375); glycine cleavage system T protein (aminomethyltransferase): EYB58_16365; glycine cleavage system H protein: gcvH (EYB58_16360).
* 2-Polyprenyl-6-hydroxyphenol <=> 2-Polyprenyl-6-methoxyphenol. 2-Polyprenyl-6-hydroxyphenol + S-Adenosyl-L-methionine <=> 2-Polyprenyl-6-methoxyphenol + S-Adenosyl-L-homocysteine (R08769, EC 2.1.1.222). Catalysed by 2-polyprenyl-6-hydroxyphenyl methylase / 3-demethylubiquinone-9 3-methyltransferase: ubiG (EYB58_00385).
